Aminobenzoate degradation - Pseudomonas putida S16
KEGG pathway ppt00627
Organism: Pseudomonas putida S16 (Prokaryotes > Bacteria > other Gammaproteobacteria > Pseudomonas)
Genes are placed on KEGG's reference pathway by orthology. The organism may not use every step.
Class: Metabolism > Xenobiotics biodegradation and metabolism

[Reactions]
  Phenol => 4-Hydroxybenzoate. 4-Hydroxybenzoate <=> Phenol + CO2 (R01238, EC 4.1.1.61). Catalysed by flavin prenyltransferase: PPS_0544.
  Nitrobenzene => Catechol. Nitrobenzene + Oxygen + NADH + H+ <=> Catechol + Nitrite + NAD+ (R07706, EC 1.14.12.23). Catalysed by naphthalene 1,2-dioxygenase ferredoxin component: PPS_2607.
  Crotonoyl-CoA => (S)-3-Hydroxybutanoyl-CoA. (S)-3-Hydroxybutanoyl-CoA <=> Crotonoyl-CoA + H2O (R03026, EC 4.2.1.17). Catalysed by enoyl-CoA hydratase: PPS_1829, PPS_2687.
  Benzamide => Benzoate. Benzamide + H2O <=> Benzoate + Ammonia (R05590, EC 3.5.1.4). Catalysed by amidase: PPS_2821, PPS_2983.
